Pathway: Acarbose and validamycin biosynthesis - Erwinia pyrifoliae Ep1/96
KEGG pathway epy00525
Organism: Erwinia pyrifoliae Ep1/96 (Prokaryotes > Bacteria > Enterobacteria > Erwinia)
Genes are placed on KEGG's reference pathway by orthology. The organism may not use every step.
Class: Metabolism > Biosynthesis of other secondary metabolites

Reactions:
  D-Glucose 1-phosphate => dTDP-glucose. dTTP + D-Glucose 1-phosphate <=> Diphosphate + dTDP-glucose (R02328, EC 2.7.7.24). Catalysed by glucose-1-phosphate thymidylyltransferase: rmlA (EpC_01900), rffH (EpC_14000).
  dTDP-glucose => dTDP-4-oxo-6-deoxy-D-glucose. dTDP-glucose <=> dTDP-4-oxo-6-deoxy-D-glucose + H2O (R06513, EC 4.2.1.46). Catalysed by dTDP-glucose 4,6-dehydratase: rmlB (EpC_01890), rffG (EpC_13990).
